A KEGG organism pathway
Organism: Clostridium cellulovorans (Prokaryotes > Bacteria > Clostridia > Clostridium)
Projected from a reference pathway through KEGG orthologs, so not all of it need apply to this organism.

[Reaction sequence 1]
Step 1: alpha-D-Glucose => alpha-D-Glucose 6-phosphate. ATP + alpha-D-Glucose <=> ADP + alpha-D-Glucose 6-phosphate (R01786, EC 2.7.1.2). Catalysed by glucokinase: Clocel_3765.
Step 2: alpha-D-Glucose 6-phosphate <=> D-Fructose 6-phosphate (R13199, EC 5.3.1.9). Catalysed by glucose-6-phosphate isomerase: Clocel_1364.
Step 3: D-Fructose 6-phosphate => D-Fructose 1,6-bisphosphate. ATP + D-Fructose 6-phosphate <=> ADP + D-Fructose 1,6-bisphosphate (R00756, EC 2.7.1.11). Catalysed by 6-phosphofructokinase 1: Clocel_0388; ATP-dependent phosphofructokinase / diphosphate-dependent phosphofructokinase: Clocel_1603, Clocel_2901.
Step 4: D-Fructose 1,6-bisphosphate <=> Glycerone phosphate + D-Glyceraldehyde 3-phosphate (R01068, EC 4.1.2.13). Catalysed by fructose-bisphosphate aldolase, class II: Clocel_0553.
Step 5: Glycerone phosphate <=> D-Glyceraldehyde 3-phosphate. D-Glyceraldehyde 3-phosphate <=> Glycerone phosphate (R01015, EC 5.3.1.1). Catalysed by triosephosphate isomerase (TIM): Clocel_0721.
Step 6: D-Glyceraldehyde 3-phosphate <=> 3-Phospho-D-glyceroyl phosphate. D-Glyceraldehyde 3-phosphate + Orthophosphate + NAD+ <=> 3-Phospho-D-glyceroyl phosphate + NADH + H+ (R01061, EC 1.2.1.12). Catalysed by glyceraldehyde 3-phosphate dehydrogenase (phosphorylating): Clocel_0719.
Step 7: 3-Phospho-D-glyceroyl phosphate <=> 3-Phospho-D-glycerate. ATP + 3-Phospho-D-glycerate <=> ADP + 3-Phospho-D-glyceroyl phosphate (R01512, EC 2.7.2.3). Catalysed by phosphoglycerate kinase: Clocel_0720.
Step 8: 3-Phospho-D-glycerate <=> 2-Phospho-D-glycerate. 2-Phospho-D-glycerate <=> 3-Phospho-D-glycerate (R01518, EC 5.4.2.11, 5.4.2.12). Catalysed by 2,3-bisphosphoglycerate-dependent phosphoglycerate mutase: Clocel_0237; 2,3-bisphosphoglycerate-independent phosphoglycerate mutase: Clocel_0722.
Step 9: 2-Phospho-D-glycerate <=> Phosphoenolpyruvate. 2-Phospho-D-glycerate <=> Phosphoenolpyruvate + H2O (R00658, EC 4.2.1.11). Catalysed by enolase 1/2/3: Clocel_0730.
Step 10: Phosphoenolpyruvate => Pyruvate. ATP + Pyruvate <=> ADP + Phosphoenolpyruvate (R00200, EC 2.7.1.40). Catalysed by pyruvate kinase: Clocel_0389.

[Reaction sequence 2]
Step 1: D-Fructose 6-phosphate + D-Glyceraldehyde 3-phosphate <=> D-Erythrose 4-phosphate + D-Xylulose 5-phosphate (R01067, EC 2.2.1.1). Catalysed by transketolase: Clocel_1257, Clocel_1268, Clocel_1269.
Step 2: D-Erythrose 4-phosphate + D-Fructose 6-phosphate <=> Sedoheptulose 7-phosphate + D-Glyceraldehyde 3-phosphate. Sedoheptulose 7-phosphate + D-Glyceraldehyde 3-phosphate <=> D-Erythrose 4-phosphate + D-Fructose 6-phosphate (R08575, EC 2.2.1.2). Catalysed by transaldolase: Clocel_0591, Clocel_1256.
Step 3: Sedoheptulose 7-phosphate + D-Glyceraldehyde 3-phosphate <=> D-Ribose 5-phosphate + D-Xylulose 5-phosphate (R01641, EC 2.2.1.1). Catalysed by transketolase: Clocel_1257, Clocel_1268, Clocel_1269.
Step 4: D-Xylulose 5-phosphate <=> D-Ribulose 5-phosphate. D-Ribulose 5-phosphate <=> D-Xylulose 5-phosphate (R01529, EC 5.1.3.1). Catalysed by ribulose-phosphate 3-epimerase: Clocel_1880.
Step 5: D-Ribulose 5-phosphate <=> D-Ribose 5-phosphate. D-Ribose 5-phosphate <=> D-Ribulose 5-phosphate (R01056, EC 5.3.1.6). Catalysed by ribose 5-phosphate isomerase B: Clocel_3062.

[Reaction sequence 3]
Step 1: Oxaloacetate + Acetyl-CoA <=> Citrate. Citrate + CoA <=> Acetyl-CoA + H2O + Oxaloacetate (R00351, EC 2.3.3.1). Catalysed by citrate synthase: Clocel_3688.
Step 2: Citrate => Isocitrate. Citrate <=> cis-Aconitate + H2O (R01325, EC 4.2.1.3). Catalysed by aconitate hydratase: Clocel_1405. Then: Isocitrate <=> cis-Aconitate + H2O (R01900, EC 4.2.1.3). Catalysed by aconitate hydratase: Clocel_1405. Alternatively: Citrate <=> Isocitrate (R01324, EC 4.2.1.3). Catalysed by aconitate hydratase: Clocel_1405.
Step 3: Isocitrate <=> 2-Oxoglutarate. Isocitrate + NAD+ <=> 2-Oxoglutarate + CO2 + NADH + H+ (R00709, EC 1.1.1.41). Catalysed by isocitrate dehydrogenase (NAD+): Clocel_2469.

[Reaction sequence 4]
Step 1: L-Serine => O-Acetyl-L-serine. L-Serine + Acetyl-CoA <=> O-Acetyl-L-serine + CoA (R00586, EC 2.3.1.30). Catalysed by serine O-acetyltransferase: Clocel_1329.
Step 2: O-Acetyl-L-serine + Hydrogen sulfide => L-Cysteine. O-Acetyl-L-serine + Hydrogen sulfide <=> L-Cysteine + Acetate (R00897, EC 2.5.1.47). Catalysed by cysteine synthase: Clocel_2476, Clocel_3475.

[Reaction sequence 5]
Step 1: Acetyl-CoA <=> Acetyl phosphate. Acetyl-CoA + Orthophosphate <=> CoA + Acetyl phosphate (R00230, EC 2.3.1.8). Catalysed by phosphate acetyltransferase: Clocel_1891.
Step 2: Acetyl phosphate <=> Acetate. ATP + Acetate <=> ADP + Acetyl phosphate (R00315, EC 2.7.2.1). Catalysed by acetate kinase: Clocel_1892.

[Reaction sequence 6 (genes listed for only part of it)]
Step 1: CO2 <=> CO. CO + H2O + 2 Oxidized ferredoxin <=> CO2 + 2 Reduced ferredoxin + 2 H+ (R07157, EC 1.2.7.4). Catalysed by anaerobic carbon-monoxide dehydrogenase iron sulfur subunit: Clocel_2586; anaerobic carbon-monoxide dehydrogenase catalytic subunit: Clocel_0365, Clocel_1516, Clocel_2587, Clocel_4231.
Step 2: From the substrate of step 1: CO2 => Formate. Reaction R00134 or R12754. No gene is listed for this step.
Step 3: Formate + Tetrahydrofolate => 10-Formyltetrahydrofolate. Tetrahydrofolate + Formate + ATP <=> ADP + Orthophosphate + 10-Formyltetrahydrofolate (R00943, EC 6.3.4.3). Catalysed by formate--tetrahydrofolate ligase: Clocel_3784.
Step 4: 10-Formyltetrahydrofolate => 5,10-Methenyltetrahydrofolate. 5,10-Methenyltetrahydrofolate + H2O <=> 10-Formyltetrahydrofolate + H+ (R01655, EC 3.5.4.9). Catalysed by methylenetetrahydrofolate dehydrogenase (NADP+) / methenyltetrahydrofolate cyclohydrolase: Clocel_1933; methenyltetrahydrofolate cyclohydrolase: Clocel_2112.
Step 5: 5,10-Methenyltetrahydrofolate => 5,10-Methylenetetrahydrofolate. 5,10-Methylenetetrahydrofolate + NADP+ <=> 5,10-Methenyltetrahydrofolate + NADPH (R01220, EC 1.5.1.5). Catalysed by methylenetetrahydrofolate dehydrogenase (NADP+) / methenyltetrahydrofolate cyclohydrolase: Clocel_1933.
Step 6: 5,10-Methylenetetrahydrofolate => 5-Methyltetrahydrofolate. 5-Methyltetrahydrofolate + NAD+ <=> 5,10-Methylenetetrahydrofolate + NADH + H+ (R07168, EC 1.5.1.54). Catalysed by methylenetetrahydrofolate reductase (NADH): Clocel_0089.
Step 7: CO + 5-Methyltetrahydrofolate => Tetrahydrofolate + Acetyl-CoA. Reaction R02289 then R08433 or R10243. No gene is listed for this step.

[Reaction sequence 7 (genes listed for only part of it)]
Step 1: D-Gluconic acid => 2-Dehydro-3-deoxy-D-gluconate. Reaction R01538. No gene is listed for this step.
Step 2: 2-Dehydro-3-deoxy-D-gluconate => 2-Dehydro-3-deoxy-6-phospho-D-gluconate. ATP + 2-Dehydro-3-deoxy-D-gluconate <=> ADP + 2-Dehydro-3-deoxy-6-phospho-D-gluconate (R01541, EC 2.7.1.45). Catalysed by 2-dehydro-3-deoxygluconokinase: Clocel_2259.
Step 3: 2-Dehydro-3-deoxy-6-phospho-D-gluconate <=> D-Glyceraldehyde 3-phosphate + Pyruvate (R05605, EC 4.1.2.14). Catalysed by 2-dehydro-3-deoxyphosphogluconate aldolase / (4S)-4-hydroxy-2-oxoglutarate aldolase: Clocel_2258.
Step 4: D-Glyceraldehyde 3-phosphate <=> 3-Phospho-D-glyceroyl phosphate. Reaction R01061 (Clocel_0719), as in step 6 of reaction sequence 1.
Step 5: 3-Phospho-D-glyceroyl phosphate <=> 3-Phospho-D-glycerate. Reaction R01512 (Clocel_0720), as in step 7 of reaction sequence 1.

[Reaction sequence 8 (genes listed for only part of it)]
Step 1: 3-Phospho-D-glycerate => 3-Phosphonooxypyruvate. 3-Phospho-D-glycerate + NAD+ <=> 3-Phosphonooxypyruvate + NADH + H+ (R01513, EC 1.1.1.95). Catalysed by D-3-phosphoglycerate dehydrogenase / 2-oxoglutarate reductase: Clocel_2018.
Step 2: 3-Phosphonooxypyruvate => O-Phospho-L-serine. O-Phospho-L-serine + 2-Oxoglutarate <=> 3-Phosphonooxypyruvate + L-Glutamate (R04173, EC 2.6.1.52). Catalysed by phosphoserine aminotransferase: Clocel_2029.
Step 3: O-Phospho-L-serine => L-Serine. Reaction R00582. No gene is listed for this step.

[Reaction sequence 9 (genes listed for only part of it)]
Step 1: Phosphoenolpyruvate => Oxaloacetate. Orthophosphate + Oxaloacetate <=> H2O + Phosphoenolpyruvate + CO2 (R00345, EC 4.1.1.31). Catalysed by phosphoenolpyruvate carboxylase: Clocel_1149.
Step 2: Oxaloacetate <=> (S)-Malate. Reaction R00343. No gene is listed for this step.
Step 3: (S)-Malate <=> Pyruvate + CO2. Reaction R00216. No gene is listed for this step.
Step 4: Pyruvate => Phosphoenolpyruvate. ATP + Pyruvate + Orthophosphate <=> AMP + Phosphoenolpyruvate + Diphosphate (R00206, EC 2.7.9.1). Catalysed by pyruvate, orthophosphate dikinase: Clocel_1454.

[Further reactions]
* Acetyl-CoA => Malonyl-CoA. ATP + Acetyl-CoA + HCO3- <=> ADP + Orthophosphate + Malonyl-CoA (R00742, EC 6.4.1.2). Catalysed by acetyl-CoA carboxylase, biotin carboxylase subunit: Clocel_4136; acetyl-CoA carboxylase carboxyl transferase subunit alpha: Clocel_4134; acetyl-CoA carboxylase carboxyl transferase subunit beta: Clocel_4135; acetyl-CoA carboxylase biotin carboxyl carrier protein: Clocel_4138.
* Fumarate <=> (S)-Malate. (S)-Malate <=> Fumarate + H2O (R01082, EC 4.2.1.2). Catalysed by fumarate hydratase, class II: Clocel_0392.
* Crotonoyl-CoA <=> (S)-3-Hydroxybutanoyl-CoA. (S)-3-Hydroxybutanoyl-CoA <=> Crotonoyl-CoA + H2O (R03026, EC 4.2.1.150). Catalysed by short-chain-enoyl-CoA hydratase: Clocel_2976.
* Acetoacetyl-CoA <=> Acetyl-CoA. 2 Acetyl-CoA <=> CoA + Acetoacetyl-CoA (R00238, EC 2.3.1.9). Catalysed by acetyl-CoA C-acetyltransferase: Clocel_0192, Clocel_3058.
* Acetyl-CoA <=> Pyruvate. 2 Reduced ferredoxin + Acetyl-CoA + CO2 + 2 H+ <=> 2 Oxidized ferredoxin + Pyruvate + CoA (R01196, EC 1.2.7.1). Catalysed by pyruvate-ferredoxin/flavodoxin oxidoreductase: Clocel_1684, Clocel_2840.
* D-Erythrose 4-phosphate + Glycerone phosphate => Sedoheptulose 1,7-bisphosphate. Sedoheptulose 1,7-bisphosphate <=> Glycerone phosphate + D-Erythrose 4-phosphate (R01829, EC 4.1.2.13). Catalysed by fructose-bisphosphate aldolase, class II: Clocel_0553.
* Acetyl-CoA <=> Pyruvate. Pyruvate + CoA + Oxidized flavodoxin <=> Acetyl-CoA + CO2 + Reduced flavodoxin (R10866, EC 1.2.8.1). Catalysed by pyruvate-ferredoxin/flavodoxin oxidoreductase: Clocel_1684, Clocel_2840.
* Glycine => L-Serine. 5,10-Methylenetetrahydrofolate + Glycine + H2O <=> Tetrahydrofolate + L-Serine (R00945, EC 2.1.2.1). Catalysed by glycine hydroxymethyltransferase: Clocel_1039, Clocel_1805.
* Hydroxypyruvate => D-Glycerate. D-Glycerate + NAD+ <=> Hydroxypyruvate + NADH + H+ (R01388, EC 1.1.1.29). Catalysed by glycerate dehydrogenase: Clocel_0642.
* D-Glucono-1,5-lactone 6-phosphate => 6-Phospho-D-gluconate. D-Glucono-1,5-lactone 6-phosphate + H2O <=> 6-Phospho-D-gluconate (R02035, EC 3.1.1.31). Catalysed by 6-phosphogluconolactonase: Clocel_0474.
* (S)-Malate <=> Pyruvate. (S)-Malate + NAD+ <=> Pyruvate + CO2 + NADH + H+ (R00214, EC 1.1.1.38). Catalysed by malate dehydrogenase (oxaloacetate-decarboxylating): Clocel_0393.
* Propanoyl-CoA => Propenoyl-CoA. Electron-transferring flavoprotein + Propanoyl-CoA <=> Reduced electron-transferring flavoprotein + Propenoyl-CoA (R04432, EC 1.3.8.1). Catalysed by butyryl-CoA dehydrogenase: Clocel_2975.
* Dimethylamine => 2-(Methylthio)ethanesulfonate. Dimethylamine + Coenzyme M <=> 2-(Methylthio)ethanesulfonate + Methylamine (R09999, EC 2.1.1.247, 2.1.1.249). Catalysed by dimethylamine corrinoid protein: Clocel_1248.
* Glycerone => Glycerone phosphate. ATP + Glycerone <=> ADP + Glycerone phosphate (R01011, EC 2.7.1.29). Catalysed by triose/dihydroxyacetone kinase / FAD-AMP lyase (cyclizing): Clocel_1991.
* D-Ribose 5-phosphate <=> 5-Phospho-alpha-D-ribose 1-diphosphate. ATP + D-Ribose 5-phosphate <=> AMP + 5-Phospho-alpha-D-ribose 1-diphosphate (R01049, EC 2.7.6.1). Catalysed by ribose-phosphate pyrophosphokinase: Clocel_1534, Clocel_3484, Clocel_3807.
* Butanoyl-CoA => Crotonoyl-CoA. Butanoyl-CoA + FAD <=> FADH2 + Crotonoyl-CoA (R01175, EC 1.3.8.1). Catalysed by butyryl-CoA dehydrogenase: Clocel_2975.
* (S)-3-Hydroxybutanoyl-CoA <=> Acetoacetyl-CoA. (S)-3-Hydroxybutanoyl-CoA + NADP+ <=> Acetoacetyl-CoA + NADPH + H+ (R01976, EC 1.1.1.157). Catalysed by 3-hydroxybutyryl-CoA dehydrogenase: Clocel_2629, Clocel_2972.
* D-Glyceraldehyde 3-phosphate => 3-Phospho-D-glycerate. D-Glyceraldehyde 3-phosphate + NADP+ + H2O <=> 3-Phospho-D-glycerate + NADPH + H+ (R01058, EC 1.2.1.9). Catalysed by glyceraldehyde-3-phosphate dehydrogenase (NADP+): Clocel_0629.
* alpha-D-Glucose 6-phosphate <=> beta-D-Fructose 6-phosphate (R02740, EC 5.3.1.9). Catalysed by glucose-6-phosphate isomerase: Clocel_1364.
* L-Serine => Ammonia + Pyruvate. L-Serine <=> Pyruvate + Ammonia (R00220, EC 4.3.1.17, 4.3.1.19). Catalysed by L-serine dehydratase: Clocel_2246, Clocel_2247; threonine dehydratase: Clocel_2502.
* Formaldehyde => Formate. S-(Hydroxymethyl)glutathione + NAD+ <=> S-Formylglutathione + NADH + H+ (R06983, EC 1.1.1.284). Catalysed by S-(hydroxymethyl)glutathione dehydrogenase / alcohol dehydrogenase: Clocel_3267.

Name of this pathway: Carbon metabolism - Clostridium cellulovorans
KEGG pathway ccb01200
Class: Pathway map

Carbon metabolism is the most basic aspect of life. This map presents an overall view of central carbon metabolism, where the number of carbons is shown for each compound denoted by a circle, excluding a cofactor (CoA, CoM, THF, or THMPT) that is replaced by an asterisk. The map contains carbon utilization pathways of glycolysis (map00010), pentose phosphate pathway (map00030), and citrate cycle (map00020), and six known carbon fixation pathways (map00710 and map00720) as well as some pathways of methane metabolism (map00680). The six carbon fixation pathways are: (1) reductive pentose phosphate cycle (Calvin cycle) in plants and cyanobacteria that perform oxygenic photosynthesis, (2) reductive citrate cycle in photosynthetic green sulfur bacteria and some chemolithoautotrophs, (3) 3-hydroxypropionate bi-cycle in photosynthetic green nonsulfur bacteria, two variants of 4-hydroxybutyrate pathways in Crenarchaeota called (4) hydroxypropionate-hydroxybutyrate cycle and (5) dicarboxylate-hydroxybutyrate cycle, and (6) reductive acetyl-CoA pathway in methanogenic bacteria.

[Modules complete in this genome]
* Cysteine biosynthesis, serine => cysteine (M00021)
* Citrate cycle, first carbon oxidation, oxaloacetate => 2-oxoglutarate (M00010)
* Glycolysis, core module involving three-carbon compounds (M00002)
* PRPP biosynthesis, ribose-5P => PRPP (M00005)
* Glycolysis (Embden-Meyerhof pathway), glucose => pyruvate (M00001)
* Pentose phosphate pathway, non-oxidative phase, fructose-6P => ribose-5P (M00007)
* Phosphate acetyltransferase-acetate kinase pathway, acetyl-CoA => acetate (M00579)
* Pyruvate oxidation, pyruvate => acetyl-CoA (M00307)
